One subsystem of AGORA2 Escherichia coli J53, a genome-scale metabolic model of Escherichia coli J53, version 2.01: 5 reactions and 8 genes.

1. Propanoate:CoA ligase (AMP-forming) irreversible
   ATP + H+ + Propionate => Propinol adenylate + Diphosphate  (cytosol)
   Genes: OQE_RS01465 or WP_000078239.1

2. Propinol Adenylate:Coa Ligase (AMP-Forming) Ec:6.2.1.17 Ec:6.2.1.1
   Propinol adenylate + CoA <=> AMP + H+ + Propanoyl-CoA  (cytosol)
   Genes: OQE_RS01465 or WP_000078239.1

3. ATP:(R)-Glycerate 3-Phosphotransferase Ec:2.7.1.31
   ATP + D-glycerate => 3-Phospho-D-glycerate + ADP + H+  (cytosol)
   Genes: (WP_001333621.1 or OQE_RS05355) or (OQE_RS10630 or WP_000789751.1 or OQE_RS14390)

4. Isocitrate:NADP+ Oxidoreductase (Decarboxylating) Ec:1.1.1.42
   Isocitrate + NADP+ <=> oxalatosuccinate(3-) + H+ + NADPH  (cytosol)
   Genes: OQE_RS08380

5. Oxalosuccinate:NADP+ Oxidoreductase (Decarboxylating) Ec:1.1.1.42
   oxalatosuccinate(3-) + H+ => 2-Oxoglutarate + CO2  (cytosol)
   Genes: OQE_RS08380

Genes: OQE_RS08380, OQE_RS01465, WP_000078239.1, WP_001333621.1, OQE_RS05355, OQE_RS10630, WP_000789751.1, OQE_RS14390

Subsystem: Unassigned